One subsystem of 1432052.3 (emmamglass/ProbioticsAndWomensHealth), a genome-scale metabolic model of Eisenbergiella tayi: 8 reactions and 8 genes.
The model file names no subsystems; reactions are grouped by the subsystem or pathway that their identifiers have in BiGG, VMH, KEGG or MetaCyc, so a group may be only a fragment of its pathway.
Identifiers like btrh:F543_17070 are KEGG genes, often of other species, which seem to stand in for this genome's matching genes.

reaction | equation | compartment | EC | gene rule | PMID
Endotoxin Synthesis (myristoyl transferase) | kdo2-lipid a + ACP <=> Lauroyl-KDO2-lipid IV(A) + Myristoyl-ACP | cytosol | 2.3.1.- | btrh:F543_17070 | -
LpxC deacetylase | UDP-3-O-(beta-hydroxymyristoyl)-N-acetylglucosamine + H2O <=> UDP-3-O-(beta-hydroxymyristoyl)-D-glucosamine + Acetate | cytosol | 3.5.1.108 | bhp:BHAMNSH16_10135 | -
3-Deoxy-Manno-Octulosonate-8-Phosphatase | 3-Deoxy-D-manno-octulosonate8-phosphate + H2O => Phosphate + KDO | cytosol | 3.1.3.45 | era:ERE_05920 or has:Halsa_2060 | -
CTP:3-deoxy-D-manno-octulosonate cytidylyltransferase | KDO + CTP => CMP-KDO + PPi + H+ | cytosol | 2.7.7.38 | lyj:FKV23_08795 | -
sedoheptulose 7-phosphate isomerase | Sedoheptulose7-phosphate <=> D-Glycero-D-manno-heptose7-phosphate | cytosol | 5.3.1.28 | cbol:CGC65_03675 | -
D-glycero-alpha-D-manno-heptose 7-phosphate aldose-ketose-isomerase | Sedoheptulose7-phosphate <=> (5R)-5-[(1R)-1-hydroxy-2-(phosphonatooxy)ethyl]-alpha-D-lyxopyranose | cytosol | 5.3.1.28 | cbol:CGC65_03675 | -
ATP:D-glycero-alpha-D-manno-heptose 7-phosphate 1-phosphotransferase | (5R)-5-[(1R)-1-hydroxy-2-(phosphonatooxy)ethyl]-alpha-D-lyxopyranose + ATP <=> (5R)-5-[(1R)-1-hydroxy-2-(phosphonatooxy)ethyl]-1-O-phosphonato-alpha-D-lyxopyranose + ADP + H+ | cytosol | 2.7.1.168 | bprs:CK3_00760 | -
Udp-2,3-Bis(3-Hydroxytetradecanoyl)Glucosamine:2,3-Bis-(3-Hydroxytetradecanoyl)-Alpha-D-Glucosaminyl-1-Phosphate 2,3-Bis(3-Hydroxytetradecanoyl)-Glucosaminyltransferase | UDP-2,3-bis(3-hydroxytetradecanoyl)glucosamine + Lipid X <=> Lipid A disaccharide + UDP | cytosol | 2.4.1.182 | bacc:BRDCF_p905 | -

Genes: btrh:F543_17070, bhp:BHAMNSH16_10135, lyj:FKV23_08795, bprs:CK3_00760, era:ERE_05920, has:Halsa_2060, cbol:CGC65_03675, bacc:BRDCF_p905

Subsystem: Lipopolysaccharide biosynthesis